A KEGG organism pathway
Organism: Frischella perrara (Prokaryotes > Bacteria > other Gammaproteobacteria > Frischella) (part 2 of 5)
Derived from the reference map by orthology, which does not show that the pathway is active here.

[Reaction sequence 10 (genes listed for only part of it)]
(7) O-Phospho-L-homoserine <=> L-Cystathionine. Reaction R13363. No gene is listed for this step.
(8) L-Cystathionine <=> L-Homocysteine. L-Cystathionine + H2O <=> L-Homocysteine + Ammonia + Pyruvate (R01286, EC 4.4.1.13). Catalysed by cysteine-S-conjugate beta-lyase: FPB0191_00021.
(9) L-Homocysteine <=> L-Methionine. 5-Methyltetrahydropteroyltri-L-glutamate + L-Homocysteine <=> Tetrahydropteroyltri-L-glutamate + L-Methionine (R04405, EC 2.1.1.14). Catalysed by 5-methyltetrahydropteroyltriglutamate--homocysteine methyltransferase: FPB0191_02287.

[Reaction sequence 11]
(1) L-Glutamyl-tRNA(Glu) <=> (S)-4-Amino-5-oxopentanoate. Reaction R04109 (FPB0191_01088), as in step 2 of reaction sequence 8.
(2) (S)-4-Amino-5-oxopentanoate <=> 5-Aminolevulinate. Reaction R02272 (FPB0191_01074), as in step 3 of reaction sequence 8.
(3) 5-Aminolevulinate <=> Porphobilinogen. Reaction R00036 (FPB0191_00387), as in step 4 of reaction sequence 8.
(4) Porphobilinogen <=> Hydroxymethylbilane. Reaction R00084 (FPB0191_00745), as in step 5 of reaction sequence 8.
(5) Hydroxymethylbilane <=> Uroporphyrinogen III. Reaction R03165 (FPB0191_00744), as in step 6 of reaction sequence 8.
(6) Uroporphyrinogen III <=> Precorrin 2. 2 S-Adenosyl-L-methionine + Uroporphyrinogen III <=> 2 S-Adenosyl-L-homocysteine + Precorrin 2 (R03194, EC 2.1.1.107). Catalysed by uroporphyrin-III C-methyltransferase / precorrin-2 dehydrogenase / sirohydrochlorin ferrochelatase: FPB0191_00094; uroporphyrin-III C-methyltransferase: FPB0191_00743.
(7) Precorrin 2 <=> Sirohydrochlorin. Precorrin 2 + NAD+ <=> Sirohydrochlorin + NADH + H+ (R03947, EC 1.3.1.76). Catalysed by uroporphyrin-III C-methyltransferase / precorrin-2 dehydrogenase / sirohydrochlorin ferrochelatase: FPB0191_00094.
(8) Sirohydrochlorin <=> Siroheme. Siroheme + 2 H+ <=> Fe2+ + Sirohydrochlorin (R02864, EC 4.99.1.4). Catalysed by uroporphyrin-III C-methyltransferase / precorrin-2 dehydrogenase / sirohydrochlorin ferrochelatase: FPB0191_00094.

[Reaction sequence 12]
(1) GTP <=> Formamidopyrimidine nucleoside triphosphate. Reaction R00428 (FPB0191_00630), as in step 1 of reaction sequence 2.
(2) Formamidopyrimidine nucleoside triphosphate <=> 2,5-Diaminopyrimidine nucleoside triphosphate. Reaction R05046 (FPB0191_00630), as in step 2 of reaction sequence 2.
(3) 2,5-Diaminopyrimidine nucleoside triphosphate <=> 2,5-Diamino-6-(5'-triphosphoryl-3',4'-trihydroxy-2'-oxopentyl)-amino-4-oxopyrimidine. Reaction R05048 (FPB0191_00630), as in step 3 of reaction sequence 2.
(4) 2,5-Diamino-6-(5'-triphosphoryl-3',4'-trihydroxy-2'-oxopentyl)-amino-4-oxopyrimidine <=> 7,8-Dihydroneopterin 3'-triphosphate. Reaction R04639 (FPB0191_00630), as in step 4 of reaction sequence 2.
(5) 7,8-Dihydroneopterin 3'-triphosphate <=> 6-Carboxy-5,6,7,8-tetrahydropterin. 7,8-Dihydroneopterin 3'-triphosphate + H2O <=> 6-Carboxy-5,6,7,8-tetrahydropterin + Acetaldehyde + Triphosphate (R09959, EC 4.1.2.50). Catalysed by 6-pyruvoyltetrahydropterin/6-carboxytetrahydropterin synthase: FPB0191_00302.
(6) 6-Carboxy-5,6,7,8-tetrahydropterin <=> 7-Carboxy-7-carbaguanine. 6-Carboxy-5,6,7,8-tetrahydropterin <=> 7-Carboxy-7-carbaguanine + Ammonia (R10002, EC 4.3.99.3). Catalysed by 7-carboxy-7-deazaguanine synthase: FPB0191_00303.
(7) 7-Carboxy-7-carbaguanine <=> 7-Cyano-7-carbaguanine. 2 ATP + Ammonia + 7-Carboxy-7-carbaguanine <=> 2 AMP + 2 Diphosphate + 7-Cyano-7-carbaguanine (R09978, EC 6.3.4.20). Catalysed by 7-cyano-7-deazaguanine synthase: FPB0191_00772.
(8) 7-Cyano-7-carbaguanine <=> 7-Aminomethyl-7-carbaguanine. 7-Aminomethyl-7-carbaguanine + 2 NADP+ <=> 7-Cyano-7-carbaguanine + 2 NADPH + 2 H+ (R07605, EC 1.7.1.13). Catalysed by 7-cyano-7-deazaguanine reductase: FPB0191_00771.

[Reaction sequence 13]
(1) D-Fructose 6-phosphate <=> D-Glucosamine 6-phosphate. L-Glutamine + D-Fructose 6-phosphate <=> L-Glutamate + D-Glucosamine 6-phosphate (R00768, EC 2.6.1.16). Catalysed by glutamine---fructose-6-phosphate transaminase (isomerizing): FPB0191_00051.
(2) D-Glucosamine 6-phosphate <=> alpha-D-Glucosamine 1-phosphate. alpha-D-Glucosamine 1-phosphate <=> D-Glucosamine 6-phosphate (R02060, EC 5.4.2.10). Catalysed by phosphoglucosamine mutase: FPB0191_00280.
(3) alpha-D-Glucosamine 1-phosphate <=> N-Acetyl-alpha-D-glucosamine 1-phosphate. Acetyl-CoA + alpha-D-Glucosamine 1-phosphate <=> CoA + N-Acetyl-alpha-D-glucosamine 1-phosphate (R05332, EC 2.3.1.157). Catalysed by bifunctional UDP-N-acetylglucosamine pyrophosphorylase / glucosamine-1-phosphate N-acetyltransferase: FPB0191_00050.
(4) N-Acetyl-alpha-D-glucosamine 1-phosphate <=> UDP-N-acetyl-alpha-D-glucosamine. UTP + N-Acetyl-alpha-D-glucosamine 1-phosphate <=> Diphosphate + UDP-N-acetyl-alpha-D-glucosamine (R00416, EC 2.7.7.23). Catalysed by bifunctional UDP-N-acetylglucosamine pyrophosphorylase / glucosamine-1-phosphate N-acetyltransferase: FPB0191_00050.
(5) UDP-N-acetyl-alpha-D-glucosamine <=> UDP-N-acetyl-3-(1-carboxyvinyl)-D-glucosamine. Phosphoenolpyruvate + UDP-N-acetyl-alpha-D-glucosamine <=> UDP-N-acetyl-3-(1-carboxyvinyl)-D-glucosamine + Orthophosphate (R00660, EC 2.5.1.7). Catalysed by UDP-N-acetylglucosamine 1-carboxyvinyltransferase: FPB0191_01847.
(6) UDP-N-acetyl-3-(1-carboxyvinyl)-D-glucosamine <=> UDP-N-acetylmuramate. UDP-N-acetylmuramate + NAD+ <=> UDP-N-acetyl-3-(1-carboxyvinyl)-D-glucosamine + NADH + H+ (R03191, EC 1.3.1.98). Catalysed by UDP-N-acetylmuramate dehydrogenase: FPB0191_00618. Alternatively: UDP-N-acetylmuramate + NADP+ <=> UDP-N-acetyl-3-(1-carboxyvinyl)-D-glucosamine + NADPH + H+ (R03192, EC 1.3.1.98). Catalysed by UDP-N-acetylmuramate dehydrogenase: FPB0191_00618.

[Reaction sequence 14 (genes listed for only part of it)]
(1) Phosphoenolpyruvate + D-Erythrose 4-phosphate <=> 2-Dehydro-3-deoxy-D-arabino-heptonate 7-phosphate. Phosphoenolpyruvate + D-Erythrose 4-phosphate + H2O <=> 2-Dehydro-3-deoxy-D-arabino-heptonate 7-phosphate + Orthophosphate (R01826, EC 2.5.1.54). Catalysed by 3-deoxy-7-phosphoheptulonate synthase: FPB0191_00356.
(2) 2-Dehydro-3-deoxy-D-arabino-heptonate 7-phosphate <=> 3-Dehydroquinate. 2-Dehydro-3-deoxy-D-arabino-heptonate 7-phosphate <=> 3-Dehydroquinate + Orthophosphate (R03083, EC 4.2.3.4). Catalysed by 3-dehydroquinate synthase: FPB0191_00357.
(3) 3-Dehydroquinate <=> 3-Dehydroshikimate. 3-Dehydroquinate <=> 3-Dehydroshikimate + H2O (R03084, EC 4.2.1.10). Catalysed by 3-dehydroquinate dehydratase I: FPB0191_00331.
(4) 3-Dehydroshikimate <=> Shikimate. Reaction R02413. No gene is listed for this step.
(5) Shikimate <=> Shikimate 3-phosphate. ATP + Shikimate <=> ADP + Shikimate 3-phosphate (R02412, EC 2.7.1.71). Catalysed by shikimate kinase: FPB0191_00330, FPB0191_02033.
(6) Shikimate 3-phosphate <=> 5-O-(1-Carboxyvinyl)-3-phosphoshikimate. Phosphoenolpyruvate + Shikimate 3-phosphate <=> Orthophosphate + 5-O-(1-Carboxyvinyl)-3-phosphoshikimate (R03460, EC 2.5.1.19). Catalysed by 3-phosphoshikimate 1-carboxyvinyltransferase: FPB0191_00973.
(7) 5-O-(1-Carboxyvinyl)-3-phosphoshikimate <=> Chorismate. 5-O-(1-Carboxyvinyl)-3-phosphoshikimate <=> Chorismate + Orthophosphate (R01714, EC 4.2.3.5). Catalysed by chorismate synthase: FPB0191_01652.

[Reaction sequence 15]
(1) Chorismate <=> Anthranilate. Chorismate + Ammonia <=> Anthranilate + Pyruvate + H2O (R00985, EC 4.1.3.27). Catalysed by anthranilate synthase component I: FPB0191_02294; anthranilate synthase/phosphoribosyltransferase: FPB0191_02295. Alternatively: Chorismate + L-Glutamine <=> Anthranilate + Pyruvate + L-Glutamate (R00986, EC 4.1.3.27). Catalysed by anthranilate synthase component I: FPB0191_02294; anthranilate synthase/phosphoribosyltransferase: FPB0191_02295.
(2) Anthranilate <=> N-(5-Phospho-D-ribosyl)anthranilate. N-(5-Phospho-D-ribosyl)anthranilate + Diphosphate <=> Anthranilate + 5-Phospho-alpha-D-ribose 1-diphosphate (R01073, EC 2.4.2.18). Catalysed by anthranilate synthase/phosphoribosyltransferase: FPB0191_02295.
(3) N-(5-Phospho-D-ribosyl)anthranilate <=> 1-(2-Carboxyphenylamino)-1-deoxy-D-ribulose 5-phosphate (R03509, EC 5.3.1.24). Catalysed by indole-3-glycerol phosphate synthase / phosphoribosylanthranilate isomerase: FPB0191_02296.
(4) 1-(2-Carboxyphenylamino)-1-deoxy-D-ribulose 5-phosphate <=> Indoleglycerol phosphate. 1-(2-Carboxyphenylamino)-1-deoxy-D-ribulose 5-phosphate <=> Indoleglycerol phosphate + CO2 + H2O (R03508, EC 4.1.1.48). Catalysed by indole-3-glycerol phosphate synthase / phosphoribosylanthranilate isomerase: FPB0191_02296.
(5) Indoleglycerol phosphate <=> L-Tryptophan. L-Serine + Indoleglycerol phosphate <=> L-Tryptophan + D-Glyceraldehyde 3-phosphate + H2O (R02722, EC 4.2.1.20). Catalysed by tryptophan synthase alpha chain: FPB0191_02298; tryptophan synthase beta chain: FPB0191_02297.

[Reaction sequence 16]
(1) Glycerone phosphate <=> D-Glyceraldehyde 3-phosphate. D-Glyceraldehyde 3-phosphate <=> Glycerone phosphate (R01015, EC 5.3.1.1). Catalysed by triosephosphate isomerase (TIM): FPB0191_00751.
(2) D-Glyceraldehyde 3-phosphate <=> 3-Phospho-D-glyceroyl phosphate. D-Glyceraldehyde 3-phosphate + Orthophosphate + NAD+ <=> 3-Phospho-D-glyceroyl phosphate + NADH + H+ (R01061, EC 1.2.1.12). Catalysed by glyceraldehyde 3-phosphate dehydrogenase (phosphorylating): FPB0191_00836.
(3) 3-Phospho-D-glyceroyl phosphate <=> 3-Phospho-D-glycerate. ATP + 3-Phospho-D-glycerate <=> ADP + 3-Phospho-D-glyceroyl phosphate (R01512, EC 2.7.2.3). Catalysed by phosphoglycerate kinase: FPB0191_02250.
(4) 3-Phospho-D-glycerate <=> 2-Phospho-D-glycerate. 2-Phospho-D-glycerate <=> 3-Phospho-D-glycerate (R01518, EC 5.4.2.11, 5.4.2.12). Catalysed by 2,3-bisphosphoglycerate-dependent phosphoglycerate mutase: FPB0191_00868; 2,3-bisphosphoglycerate-independent phosphoglycerate mutase: FPB0191_00191.
(5) 2-Phospho-D-glycerate <=> Phosphoenolpyruvate. 2-Phospho-D-glycerate <=> Phosphoenolpyruvate + H2O (R00658, EC 4.2.1.11). Catalysed by enolase 1/2/3: FPB0191_00506.
(6) Phosphoenolpyruvate <=> Pyruvate. ATP + Pyruvate <=> ADP + Phosphoenolpyruvate (R00200, EC 2.7.1.40). Catalysed by pyruvate kinase: FPB0191_01187.

[Reaction sequence 17]
(1) L-Glutamate <=> N-Acetyl-L-glutamate. Acetyl-CoA + L-Glutamate <=> CoA + N-Acetyl-L-glutamate (R00259, EC 2.3.1.1). Catalysed by argininosuccinate lyase / amino-acid N-acetyltransferase: FPB0191_01728; amino-acid N-acetyltransferase: FPB0191_00052.
(2) N-Acetyl-L-glutamate <=> N-Acetyl-L-glutamate 5-phosphate. ATP + N-Acetyl-L-glutamate <=> ADP + N-Acetyl-L-glutamate 5-phosphate (R02649, EC 2.7.2.8). Catalysed by acetylglutamate kinase: FPB0191_01730.
(3) N-Acetyl-L-glutamate 5-phosphate <=> N-Acetyl-L-glutamate 5-semialdehyde. N-Acetyl-L-glutamate 5-semialdehyde + Orthophosphate + NADP+ <=> N-Acetyl-L-glutamate 5-phosphate + NADPH + H+ (R03443, EC 1.2.1.38). Catalysed by N-acetyl-gamma-glutamyl-phosphate reductase: FPB0191_01731.
(4) N-Acetyl-L-glutamate 5-semialdehyde <=> N-Acetylornithine. N-Acetylornithine + 2-Oxoglutarate <=> N-Acetyl-L-glutamate 5-semialdehyde + L-Glutamate (R02283, EC 2.6.1.11). Catalysed by acetylornithine/N-succinyldiaminopimelate aminotransferase: FPB0191_02320.
(5) N-Acetylornithine <=> L-Ornithine. N-Acetylornithine + H2O <=> Acetate + L-Ornithine (R00669, EC 3.5.1.16). Catalysed by acetylornithine deacetylase: FPB0191_00974.

[Reaction sequence 18]
(1) Sedoheptulose 7-phosphate <=> D-glycero-beta-D-manno-Heptose 7-phosphate (R05645, EC 5.3.1.28). Catalysed by D-sedoheptulose 7-phosphate isomerase: FPB0191_01865.
(2) D-glycero-beta-D-manno-Heptose 7-phosphate <=> D-glycero-beta-D-manno-Heptose 1,7-bisphosphate. ATP + D-glycero-beta-D-manno-Heptose 7-phosphate <=> ADP + D-glycero-beta-D-manno-Heptose 1,7-bisphosphate (R05646, EC 2.7.1.167). Catalysed by D-beta-D-heptose 7-phosphate kinase / D-beta-D-heptose 1-phosphate adenosyltransferase: FPB0191_01580.
(3) D-glycero-beta-D-manno-Heptose 1,7-bisphosphate <=> D-glycero-beta-D-manno-Heptose 1-phosphate. D-glycero-beta-D-manno-Heptose 1,7-bisphosphate + H2O <=> D-glycero-beta-D-manno-Heptose 1-phosphate + Orthophosphate (R05647, EC 3.1.3.82). Catalysed by D-glycero-D-manno-heptose 1,7-bisphosphate phosphatase: FPB0191_00117.
(4) D-glycero-beta-D-manno-Heptose 1-phosphate <=> ADP-D-glycero-beta-D-manno-heptose. ATP + D-glycero-beta-D-manno-Heptose 1-phosphate <=> Diphosphate + ADP-D-glycero-beta-D-manno-heptose (R05644, EC 2.7.7.70). Catalysed by D-beta-D-heptose 7-phosphate kinase / D-beta-D-heptose 1-phosphate adenosyltransferase: FPB0191_01580.
(5) ADP-D-glycero-beta-D-manno-heptose <=> ADP-L-glycero-beta-D-manno-heptose (R05176, EC 5.1.3.20). Catalysed by ADP-L-glycero-D-manno-heptose 6-epimerase: FPB0191_00403.

[Reaction sequence 19]
(1) Pantothenate <=> D-4'-Phosphopantothenate. ATP + Pantothenate <=> ADP + D-4'-Phosphopantothenate (R03018, EC 2.7.1.33). Catalysed by type I pantothenate kinase: FPB0191_01691.
(2) D-4'-Phosphopantothenate <=> (R)-4'-Phosphopantothenoyl-L-cysteine. CTP + D-4'-Phosphopantothenate + L-Cysteine <=> CMP + Diphosphate + (R)-4'-Phosphopantothenoyl-L-cysteine (R04231, EC 6.3.2.5). Catalysed by phosphopantothenoylcysteine decarboxylase / phosphopantothenate---cysteine ligase: FPB0191_02266.
(3) (R)-4'-Phosphopantothenoyl-L-cysteine <=> Pantetheine 4'-phosphate. (R)-4'-Phosphopantothenoyl-L-cysteine <=> Pantetheine 4'-phosphate + CO2 (R03269, EC 4.1.1.36). Catalysed by phosphopantothenoylcysteine decarboxylase / phosphopantothenate---cysteine ligase: FPB0191_02266.
(4) Pantetheine 4'-phosphate <=> Dephospho-CoA. ATP + Pantetheine 4'-phosphate <=> Diphosphate + Dephospho-CoA (R03035, EC 2.7.7.3). Catalysed by pantetheine-phosphate adenylyltransferase: FPB0191_02291.
(5) Dephospho-CoA <=> CoA. ATP + Dephospho-CoA <=> ADP + CoA (R00130, EC 2.7.1.24). Catalysed by dephospho-CoA kinase: FPB0191_00484.

[Reaction sequence 20]
(1) Ascorbate <=> L-Ascorbate 6-phosphate. Protein N(pi)-phospho-L-histidine + Ascorbate <=> Protein histidine + L-Ascorbate 6-phosphate (R07671, EC 2.7.1.194). Catalysed by ascorbate PTS system EIIA or EIIAB component: FPB0191_00143, FPB0191_01211; ascorbate PTS system EIIB component: FPB0191_00144, FPB0191_01212; ascorbate PTS system EIIC component: FPB0191_00145.
(2) L-Ascorbate 6-phosphate <=> 3-Dehydro-L-gulonate 6-phosphate. L-Ascorbate 6-phosphate + H2O <=> 3-Dehydro-L-gulonate 6-phosphate (R07677, EC 3.1.1.-). Catalysed by L-ascorbate 6-phosphate lactonase: FPB0191_01214.
(3) 3-Dehydro-L-gulonate 6-phosphate <=> L-Xylulose 5-phosphate. 3-Dehydro-L-gulonate 6-phosphate + H+ <=> L-Xylulose 5-phosphate + CO2 (R07125, EC 4.1.1.85). Catalysed by 3-dehydro-L-gulonate-6-phosphate decarboxylase: FPB0191_01209.
(4) L-Xylulose 5-phosphate <=> L-Ribulose 5-phosphate. L-Ribulose 5-phosphate <=> L-Xylulose 5-phosphate (R03244, EC 5.1.3.22). Catalysed by L-ribulose-5-phosphate 3-epimerase: FPB0191_01208.
(5) L-Ribulose 5-phosphate <=> D-Xylulose 5-phosphate (R05850, EC 5.1.3.4). Catalysed by L-ribulose-5-phosphate 4-epimerase: FPB0191_00989, FPB0191_01210.

[Reaction sequence 21]
(1) GTP <=> (8S)-3',8-Cyclo-7,8-dihydroguanosine 5'-triphosphate. GTP + S-Adenosyl-L-methionine + Reduced acceptor <=> (8S)-3',8-Cyclo-7,8-dihydroguanosine 5'-triphosphate + 5'-Deoxyadenosine + L-Methionine + Acceptor (R09394, EC 4.1.99.22). Catalysed by GTP 3',8-cyclase: FPB0191_01967.
(2) (8S)-3',8-Cyclo-7,8-dihydroguanosine 5'-triphosphate <=> Precursor Z. (8S)-3',8-Cyclo-7,8-dihydroguanosine 5'-triphosphate + H2O <=> Precursor Z + Diphosphate (R11372, EC 4.6.1.17). Catalysed by cyclic pyranopterin monophosphate synthase: FPB0191_00414.
(3) Precursor Z <=> Molybdopterin. Precursor Z + 2 Thiocarboxy-[sulfur-carrier protein] <=> Molybdopterin + 2 Sulfur-carrier protein (R09395, EC 2.8.1.12). Catalysed by molybdopterin synthase catalytic subunit: FPB0191_00416.
(4) Molybdopterin <=> Adenylated molybdopterin. ATP + Molybdopterin <=> Diphosphate + Adenylated molybdopterin (R09726, EC 2.7.7.75). Catalysed by molybdopterin adenylyltransferase: FPB0191_01463.
(5) Adenylated molybdopterin <=> Molybdoenzyme molybdenum cofactor. Adenylated molybdopterin + Molybdate <=> Molybdoenzyme molybdenum cofactor + AMP + H2O (R09735, EC 2.10.1.1). Catalysed by molybdopterin molybdotransferase: FPB0191_01354.

[Reaction sequence 22]
(1) Tetrahydrofolate <=> 5,10-Methylenetetrahydrofolate. 5,10-Methylenetetrahydrofolate + Glycine + H2O <=> Tetrahydrofolate + L-Serine (R00945, EC 2.1.2.1). Catalysed by glycine hydroxymethyltransferase: FPB0191_01479.
(2) 5,10-Methylenetetrahydrofolate <=> 5,10-Methenyltetrahydrofolate. 5,10-Methylenetetrahydrofolate + NADP+ <=> 5,10-Methenyltetrahydrofolate + NADPH (R01220, EC 1.5.1.5). Catalysed by methylenetetrahydrofolate dehydrogenase (NADP+) / methenyltetrahydrofolate cyclohydrolase: FPB0191_00731.
(3) 5,10-Methenyltetrahydrofolate <=> 10-Formyltetrahydrofolate. 5,10-Methenyltetrahydrofolate + H2O <=> 10-Formyltetrahydrofolate + H+ (R01655, EC 3.5.4.9). Catalysed by methylenetetrahydrofolate dehydrogenase (NADP+) / methenyltetrahydrofolate cyclohydrolase: FPB0191_00731.
(4) 10-Formyltetrahydrofolate <=> Tetrahydrofolate. Tetrahydrofolate + Formate + ATP <=> ADP + Orthophosphate + 10-Formyltetrahydrofolate (R00943, EC 6.3.4.3). Catalysed by formate--tetrahydrofolate ligase: FPB0191_00045.

[Reaction sequence 23]
(1) 3-Methyl-2-oxobutanoic acid + Acetyl-CoA <=> alpha-Isopropylmalate. alpha-Isopropylmalate + CoA <=> Acetyl-CoA + 3-Methyl-2-oxobutanoic acid + H2O (R01213, EC 2.3.3.13). Catalysed by 2-isopropylmalate synthase: FPB0191_01535.
(2) alpha-Isopropylmalate => (2R,3S)-3-Isopropylmalate. alpha-Isopropylmalate <=> 2-Isopropylmaleate + H2O (R03968, EC 4.2.1.33). Catalysed by 3-isopropylmalate/(R)-2-methylmalate dehydratase large subunit: FPB0191_01533; 3-isopropylmalate/(R)-2-methylmalate dehydratase small subunit: FPB0191_01532. Then: (2R,3S)-3-Isopropylmalate <=> 2-Isopropylmaleate + H2O (R04001, EC 4.2.1.33). Catalysed by 3-isopropylmalate/(R)-2-methylmalate dehydratase large subunit: FPB0191_01533; 3-isopropylmalate/(R)-2-methylmalate dehydratase small subunit: FPB0191_01532.
(3) (2R,3S)-3-Isopropylmalate <=> 4-Methyl-2-oxopentanoate. (2R,3S)-3-Isopropylmalate + NAD+ <=> (2S)-2-Isopropyl-3-oxosuccinate + NADH + H+ (R04426, EC 1.1.1.85). Catalysed by 3-isopropylmalate dehydrogenase: FPB0191_01534. Then: 4-Methyl-2-oxopentanoate + CO2 <=> (2S)-2-Isopropyl-3-oxosuccinate (R01652). Non-enzymatic.

[Reaction sequence 24 (genes listed for only part of it)]
(1) Acetyl-CoA <=> Malonyl-CoA. ATP + Acetyl-CoA + HCO3- <=> ADP + Orthophosphate + Malonyl-CoA (R00742, EC 6.4.1.2). Catalysed by acetyl-CoA carboxylase, biotin carboxylase subunit: FPB0191_02264; acetyl-CoA carboxylase carboxyl transferase subunit alpha: FPB0191_02322; acetyl-CoA carboxylase carboxyl transferase subunit beta: FPB0191_02004; acetyl-CoA carboxylase biotin carboxyl carrier protein: FPB0191_02263.
(2) Malonyl-CoA <=> Malonyl-[acyl-carrier protein]. Malonyl-CoA + Acyl-carrier protein <=> CoA + Malonyl-[acyl-carrier protein] (R01626, EC 2.3.1.39). Catalysed by [acyl-carrier-protein] S-malonyltransferase: FPB0191_00236, FPB0191_00581.
(3) From the substrate of step 1: Acetyl-CoA <=> Acetyl-[acyl-carrier protein]. Reaction R01624. No gene is listed for this step.
(4) Acetyl-[acyl-carrier protein] + Malonyl-[acyl-carrier protein] <=> Acetoacetyl-[acp]. Reaction R04355 (FPB0191_01389, FPB0191_01928, FPB0191_00239, FPB0191_01416, FPB0191_01931), as in step 1 of reaction sequence 1.
* Alternative to steps 3-4: Acetyl-CoA + Malonyl-[acyl-carrier protein] <=> Acetoacetyl-[acp]. Acetyl-CoA + Malonyl-[acyl-carrier protein] <=> Acetoacetyl-[acp] + CoA + CO2 (R10707, EC 2.3.1.180). Catalysed by 3-oxoacyl-[acyl-carrier-protein] synthase III: FPB0191_00235, FPB0191_02191.

[Reaction sequence 25]
(1) Pyruvate + Thiamin diphosphate => 2-(alpha-Hydroxyethyl)thiamine diphosphate. Pyruvate + Thiamin diphosphate <=> 2-(alpha-Hydroxyethyl)thiamine diphosphate + CO2 (R00014, EC 1.2.4.1, 2.2.1.6). Catalysed by pyruvate dehydrogenase E1 component: FPB0191_01577; acetolactate synthase I/II/III large subunit: FPB0191_00757, FPB0191_01700; acetolactate synthase I/III small subunit: FPB0191_00758; acetolactate synthase II small subunit: FPB0191_01699.
(2) 2-(alpha-Hydroxyethyl)thiamine diphosphate + Enzyme N6-(lipoyl)lysine <=> [Dihydrolipoyllysine-residue acetyltransferase] S-acetyldihydrolipoyllysine + Thiamin diphosphate (R03270, EC 1.2.4.1). Catalysed by pyruvate dehydrogenase E1 component: FPB0191_01577.
(3) [Dihydrolipoyllysine-residue acetyltransferase] S-acetyldihydrolipoyllysine => Acetyl-CoA + Enzyme N6-(dihydrolipoyl)lysine. Acetyl-CoA + Enzyme N6-(dihydrolipoyl)lysine <=> CoA + [Dihydrolipoyllysine-residue acetyltransferase] S-acetyldihydrolipoyllysine (R02569, EC 2.3.1.12). Catalysed by pyruvate dehydrogenase E2 component (dihydrolipoyllysine-residue acetyltransferase): FPB0191_01576.
* Alternative to steps 1-3: Pyruvate <=> Acetyl-CoA. Pyruvate + CoA + NAD+ <=> Acetyl-CoA + CO2 + NADH + H+ (R00209, EC 1.2.1.104). Catalysed by pyruvate dehydrogenase E1 component: FPB0191_01577; dihydrolipoyl dehydrogenase: FPB0191_01575; pyruvate dehydrogenase E2 component (dihydrolipoyllysine-residue acetyltransferase): FPB0191_01576. Alternatively: 2 Reduced ferredoxin + Acetyl-CoA + CO2 + 2 H+ <=> 2 Oxidized ferredoxin + Pyruvate + CoA (R01196, EC 1.2.7.1). Catalysed by pyruvate-ferredoxin/flavodoxin oxidoreductase: FPB0191_01375. Alternatively: Pyruvate + CoA + Oxidized flavodoxin <=> Acetyl-CoA + CO2 + Reduced flavodoxin (R10866, EC 1.2.8.1). Catalysed by pyruvate-ferredoxin/flavodoxin oxidoreductase: FPB0191_01375.
(4) Enzyme N6-(dihydrolipoyl)lysine <=> Enzyme N6-(lipoyl)lysine. Enzyme N6-(dihydrolipoyl)lysine + NAD+ <=> Enzyme N6-(lipoyl)lysine + NADH + H+ (R07618, EC 1.8.1.4). Catalysed by dihydrolipoyl dehydrogenase: FPB0191_01575.

[Reaction sequence 26]
(1) Octanoyl-[acp] <=> [Lipoyl-carrier protein E2]-N6-octanoyl-L-lysine. Octanoyl-[acp] + Lipoyl-carrier protein E2 <=> [Lipoyl-carrier protein E2]-N6-octanoyl-L-lysine + Acyl-carrier protein (R12427, EC 2.3.1.181). Catalysed by lipoyl(octanoyl) transferase: FPB0191_01578.
(2) [Lipoyl-carrier protein E2]-N6-octanoyl-L-lysine <=> Enzyme N6-(dihydrolipoyl)lysine. [Lipoyl-carrier protein E2]-N6-octanoyl-L-lysine + [Fe-S] cluster scaffold protein carrying a [4Fe-4S]2+ cluster + 2 S-Adenosyl-L-methionine + 2 Reduced [2Fe-2S] ferredoxin + 8 H+ <=> Enzyme N6-(dihydrolipoyl)lysine + [Fe-S] cluster scaffold protein + 2 Hydrogen sulfide + 4 Fe2+ + 2 L-Methionine + 2 5'-Deoxyadenosine + 2 Oxidized [2Fe-2S] ferredoxin (R12423, EC 2.8.1.8). Catalysed by lipoyl synthase: FPB0191_01579.
(3) From the substrate of step 1: Octanoyl-[acp] <=> [Glycine cleavage system H]-N6-octanoyl-L-lysine. Octanoyl-[acp] + Glycine cleavage system H <=> [Glycine cleavage system H]-N6-octanoyl-L-lysine + Acyl-carrier protein (R12428, EC 2.3.1.181). Catalysed by lipoyl(octanoyl) transferase: FPB0191_01578.
(4) [Glycine cleavage system H]-N6-octanoyl-L-lysine <=> Dihydrolipoylprotein. [Glycine cleavage system H]-N6-octanoyl-L-lysine + [Fe-S] cluster scaffold protein carrying a [4Fe-4S]2+ cluster + 2 S-Adenosyl-L-methionine + 2 Reduced [2Fe-2S] ferredoxin + 8 H+ <=> Dihydrolipoylprotein + [Fe-S] cluster scaffold protein + 2 Hydrogen sulfide + 4 Fe2+ + 2 L-Methionine + 2 5'-Deoxyadenosine + 2 Oxidized [2Fe-2S] ferredoxin (R12424, EC 2.8.1.8). Catalysed by lipoyl synthase: FPB0191_01579.

[Reaction sequence 27]
(1) 5-(2-Hydroxyethyl)-4-methylthiazole <=> 4-Methyl-5-(2-phosphooxyethyl)thiazole. ATP + 5-(2-Hydroxyethyl)-4-methylthiazole <=> ADP + 4-Methyl-5-(2-phosphooxyethyl)thiazole (R04448, EC 2.7.1.50). Catalysed by hydroxyethylthiazole kinase: FPB0191_02030.
(2) New starting compound: 4-Amino-5-hydroxymethyl-2-methylpyrimidine <=> 4-Amino-2-methyl-5-(phosphooxymethyl)pyrimidine. ATP + 4-Amino-5-hydroxymethyl-2-methylpyrimidine <=> ADP + 4-Amino-2-methyl-5-(phosphooxymethyl)pyrimidine (R03471, EC 2.7.1.49). Catalysed by hydroxymethylpyrimidine/phosphomethylpyrimidine kinase: FPB0191_02028.
(3) 4-Amino-2-methyl-5-(phosphooxymethyl)pyrimidine <=> 4-Amino-5-hydroxymethyl-2-methylpyrimidine diphosphate. ATP + 4-Amino-2-methyl-5-(phosphooxymethyl)pyrimidine <=> ADP + 4-Amino-5-hydroxymethyl-2-methylpyrimidine diphosphate (R04509, EC 2.7.4.7). Catalysed by hydroxymethylpyrimidine/phosphomethylpyrimidine kinase: FPB0191_02028.
(4) 4-Amino-5-hydroxymethyl-2-methylpyrimidine diphosphate + 4-Methyl-5-(2-phosphooxyethyl)thiazole <=> Thiamin monophosphate. 4-Amino-5-hydroxymethyl-2-methylpyrimidine diphosphate + 4-Methyl-5-(2-phosphooxyethyl)thiazole <=> Diphosphate + Thiamin monophosphate (R03223, EC 2.5.1.3). Catalysed by thiamine-phosphate pyrophosphorylase: FPB0191_02029.

[Reaction sequence 28]
(1) 3-Phospho-D-glycerate <=> 3-Phosphonooxypyruvate. 3-Phospho-D-glycerate + NAD+ <=> 3-Phosphonooxypyruvate + NADH + H+ (R01513, EC 1.1.1.95). Catalysed by D-3-phosphoglycerate dehydrogenase / 2-oxoglutarate reductase: FPB0191_00015.
(2) 3-Phosphonooxypyruvate <=> O-Phospho-L-serine. O-Phospho-L-serine + 2-Oxoglutarate <=> 3-Phosphonooxypyruvate + L-Glutamate (R04173, EC 2.6.1.52). Catalysed by phosphoserine aminotransferase: FPB0191_01381.
(3) O-Phospho-L-serine <=> L-Serine. O-Phospho-L-serine + H2O <=> L-Serine + Orthophosphate (R00582, EC 3.1.3.3). Catalysed by phosphoserine phosphatase: FPB0191_00305.

[Reaction sequence 29]
(1) Chorismate <=> Prephenate (R01715, EC 5.4.99.5). Catalysed by chorismate mutase / prephenate dehydratase: FPB0191_01772; chorismate mutase / prephenate dehydrogenase: FPB0191_00141.
(2) Prephenate <=> Phenylpyruvate. Prephenate <=> Phenylpyruvate + H2O + CO2 (R01373, EC 4.2.1.51). Catalysed by chorismate mutase / prephenate dehydratase: FPB0191_01772.
(3) Phenylpyruvate <=> L-Phenylalanine. L-Phenylalanine + 2-Oxoglutarate <=> Phenylpyruvate + L-Glutamate (R00694, EC 2.6.1.1, 2.6.1.57, 2.6.1.9). Catalysed by aspartate aminotransferase: FPB0191_02243; histidinol-phosphate aminotransferase: FPB0191_00121, FPB0191_01290; aromatic-amino-acid transaminase: FPB0191_00469.

[Reaction sequence 30]
(1) Chorismate <=> Prephenate. Reaction R01715 (FPB0191_01772, FPB0191_00141), as in step 1 of reaction sequence 29.
(2) Prephenate <=> 3-(4-Hydroxyphenyl)pyruvate. Prephenate + NAD+ <=> 3-(4-Hydroxyphenyl)pyruvate + CO2 + NADH + H+ (R01728, EC 1.3.1.12). Catalysed by chorismate mutase / prephenate dehydrogenase: FPB0191_00141.
(3) 3-(4-Hydroxyphenyl)pyruvate <=> L-Tyrosine. L-Tyrosine + 2-Oxoglutarate <=> 3-(4-Hydroxyphenyl)pyruvate + L-Glutamate (R00734, EC 2.6.1.1, 2.6.1.57, 2.6.1.9). Catalysed by aspartate aminotransferase: FPB0191_02243; histidinol-phosphate aminotransferase: FPB0191_00121, FPB0191_01290; aromatic-amino-acid transaminase: FPB0191_00469.

[Reaction sequence 31]
(1) L-Glutamate <=> L-Glutamyl 5-phosphate. ATP + L-Glutamate <=> ADP + L-Glutamyl 5-phosphate (R00239, EC 2.7.2.11). Catalysed by glutamate 5-kinase: FPB0191_01347.
(2) L-Glutamyl 5-phosphate <=> L-Glutamate 5-semialdehyde. L-Glutamate 5-semialdehyde + Orthophosphate + NADP+ <=> L-Glutamyl 5-phosphate + NADPH + H+ (R03313, EC 1.2.1.41). Catalysed by glutamate-5-semialdehyde dehydrogenase: FPB0191_01345.
(3) L-Glutamate 5-semialdehyde <=> (S)-1-Pyrroline-5-carboxylate. L-Glutamate 5-semialdehyde <=> (S)-1-Pyrroline-5-carboxylate + H2O (R03314). Non-enzymatic.
(4) (S)-1-Pyrroline-5-carboxylate <=> L-Proline. L-Proline + NADP+ <=> (S)-1-Pyrroline-5-carboxylate + NADPH + H+ (R01251, EC 1.5.1.2). Catalysed by pyrroline-5-carboxylate reductase: FPB0191_01229, FPB0191_02063.

[Reaction sequence 32]
(1) Phosphatidate <=> CDP-diacylglycerol. CTP + Phosphatidate <=> Diphosphate + CDP-diacylglycerol (R01799, EC 2.7.7.41). Catalysed by phosphatidate cytidylyltransferase: FPB0191_02016.
(2) CDP-diacylglycerol <=> Phosphatidylserine. CDP-diacylglycerol + L-Serine <=> CMP + Phosphatidylserine (R01800, EC 2.7.8.8). Catalysed by CDP-diacylglycerol---serine O-phosphatidyltransferase: FPB0191_00715.
(3) Phosphatidylserine <=> Phosphatidylethanolamine. Phosphatidylserine <=> Phosphatidylethanolamine + CO2 (R02055, EC 4.1.1.65). Catalysed by phosphatidylserine decarboxylase: FPB0191_01489.

[Reaction sequence 33]
(1) Carbamoyl phosphate + L-Ornithine <=> L-Citrulline. Carbamoyl phosphate + L-Ornithine <=> Orthophosphate + L-Citrulline (R01398, EC 2.1.3.3). Catalysed by ornithine carbamoyltransferase: FPB0191_00271.
(2) L-Citrulline + L-Aspartate <=> N-(L-Arginino)succinate. ATP + L-Citrulline + L-Aspartate <=> AMP + Diphosphate + N-(L-Arginino)succinate (R01954, EC 6.3.4.5). Catalysed by argininosuccinate synthase: FPB0191_01729.
(3) N-(L-Arginino)succinate <=> L-Arginine + Fumarate. N-(L-Arginino)succinate <=> Fumarate + L-Arginine (R01086, EC 4.3.2.1). Catalysed by argininosuccinate lyase / amino-acid N-acetyltransferase: FPB0191_01728.

[Reaction sequence 34]
(1) L-Serine <=> O-Acetyl-L-serine. L-Serine + Acetyl-CoA <=> O-Acetyl-L-serine + CoA (R00586, EC 2.3.1.30). Catalysed by serine O-acetyltransferase: FPB0191_02270.
(2) O-Acetyl-L-serine + Hydrogen sulfide <=> L-Cysteine. O-Acetyl-L-serine + Hydrogen sulfide <=> L-Cysteine + Acetate (R00897, EC 2.5.1.47). Catalysed by cysteine synthase: FPB0191_01254.

[Reaction sequence 35]
(1) L-Glutamate <=> gamma-L-Glutamyl-L-cysteine. ATP + L-Glutamate + L-Cysteine <=> ADP + Orthophosphate + gamma-L-Glutamyl-L-cysteine (R00894, EC 6.3.2.2). Catalysed by glutamate---cysteine ligase: FPB0191_00797.
(2) gamma-L-Glutamyl-L-cysteine <=> Glutathione. ATP + gamma-L-Glutamyl-L-cysteine + Glycine <=> ADP + Orthophosphate + Glutathione (R00497, EC 6.3.2.3). Catalysed by glutathione synthase: FPB0191_01360.

[Reaction sequence 36]
(1) Acetyl-CoA <=> Acetyl phosphate. Acetyl-CoA + Orthophosphate <=> CoA + Acetyl phosphate (R00230, EC 2.3.1.8). Catalysed by phosphate acetyltransferase: FPB0191_01250.
(2) Acetyl phosphate <=> Acetate. ATP + Acetate <=> ADP + Acetyl phosphate (R00315, EC 2.7.2.1). Catalysed by acetate kinase: FPB0191_01251.

[Reaction sequence 37 (genes listed for only part of it)]
(1) CO2 + D-Ribulose 1,5-bisphosphate <=> 3-Phospho-D-glycerate. Reaction R00024. No gene is listed for this step.
(2) 3-Phospho-D-glycerate <=> 3-Phospho-D-glyceroyl phosphate. Reaction R01512 (FPB0191_02250), as in step 3 of reaction sequence 16.
(3) 3-Phospho-D-glyceroyl phosphate <=> D-Glyceraldehyde 3-phosphate. Reaction R01061 (FPB0191_00836), as in step 2 of reaction sequence 16.
(4) D-Glyceraldehyde 3-phosphate <=> Glycerone phosphate. Reaction R01015 (FPB0191_00751), as in step 1 of reaction sequence 16.
(5) D-Glyceraldehyde 3-phosphate + Glycerone phosphate <=> D-Fructose 1,6-bisphosphate. D-Fructose 1,6-bisphosphate <=> Glycerone phosphate + D-Glyceraldehyde 3-phosphate (R01068, EC 4.1.2.13). Catalysed by fructose-bisphosphate aldolase, class II: FPB0191_02249.
(6) D-Fructose 1,6-bisphosphate <=> D-Fructose 6-phosphate. Reaction R00762. No gene is listed for this step.
(7) D-Fructose 6-phosphate + D-Glyceraldehyde 3-phosphate <=> D-Erythrose 4-phosphate + D-Xylulose 5-phosphate. Reaction R01067 (FPB0191_00497), as in step 8 of reaction sequence 3.
(8) D-Erythrose 4-phosphate + Glycerone phosphate <=> Sedoheptulose 1,7-bisphosphate. Sedoheptulose 1,7-bisphosphate <=> Glycerone phosphate + D-Erythrose 4-phosphate (R01829, EC 4.1.2.13). Catalysed by fructose-bisphosphate aldolase, class II: FPB0191_02249.
(9) From the product of step 7: D-Erythrose 4-phosphate + D-Fructose 6-phosphate <=> Sedoheptulose 7-phosphate + D-Glyceraldehyde 3-phosphate. Reaction R08575 (FPB0191_00498), as in step 7 of reaction sequence 3.
(10) From the product of step 8: Sedoheptulose 1,7-bisphosphate <=> Sedoheptulose 7-phosphate. Reaction R01845. No gene is listed for this step.
(11) Sedoheptulose 7-phosphate + D-Glyceraldehyde 3-phosphate <=> D-Ribose 5-phosphate + D-Xylulose 5-phosphate. Reaction R01641 (FPB0191_00497), as in step 6 of reaction sequence 3.
(12) D-Ribose 5-phosphate <=> D-Ribulose 5-phosphate. Reaction R01056 (FPB0191_00016), as in step 5 of reaction sequence 3.
(13) From the product of step 11: D-Xylulose 5-phosphate <=> D-Ribulose 5-phosphate. Reaction R01529 (FPB0191_02040), as in step 4 of reaction sequence 3.
(14) D-Ribulose 5-phosphate <=> D-Ribulose 1,5-bisphosphate. Reaction R01523. No gene is listed for this step.

[Reaction sequence 38]
(1) UDP-N-acetyl-alpha-D-glucosamine <=> UDP-3-O-(3-hydroxytetradecanoyl)-N-acetylglucosamine. (3R)-3-Hydroxytetradecanoyl-[acyl-carrier protein] + UDP-N-acetyl-alpha-D-glucosamine <=> Acyl-carrier protein + UDP-3-O-(3-hydroxytetradecanoyl)-N-acetylglucosamine (R04567, EC 2.3.1.129). Catalysed by UDP-N-acetylglucosamine acyltransferase: FPB0191_00068.

This pathway is Metabolic pathways - Frischella perrara.
KEGG pathway fpp01100
